AGORA2 Clostridium perfringens CPE str F4969: Transport, extracellular (part 1 of 3)
Organism: Clostridium perfringens CPE str F4969
485 reactions and 122 genes.

reaction | equation | compartment | EC | gene rule | PMID
Transport of D-Glucuronate (in),1-hydroxy S-ibuprofen-glucuronide | 1-hydroxy S-ibuprofen-glucuronide [extracellular space] => 1-hydroxy S-ibuprofen-glucuronide [cytosol] | several | - | 451756.6.1145_58.peg | -
beta-glucuronidase reaction product export,1-hydroxy S-ibuprofen | 1-hydroxy S-ibuprofen [cytosol] => 1-hydroxy S-ibuprofen [extracellular space] | several | - | - | -
transport of D-Glucuronate 1-OH-midazolam-glucuronide | 1-OH-midazolam-glucuronide [extracellular space] => 1-OH-midazolam-glucuronide [cytosol] | several | - | 451756.6.1145_58.peg | -
beta-glucuronidase reaction product export 1-OH-midazolam | 1-OH-midazolam [cytosol] => 1-OH-midazolam [extracellular space] | several | - | - | -
meso-2,6-Diaminoheptanedioate transport via proton symport, reversible | meso-2,6-Diaminoheptanedioate [extracellular space] + proton [extracellular space] <=> meso-2,6-Diaminoheptanedioate [cytosol] + proton [cytosol] | several | - | - | -
transport of D-Glucuronate 2-hydroxy-atorvastatin-acyl-glucuronide | 2-hydroxy-atorvastatin-acyl-glucuronide [extracellular space] => 2-hydroxy-atorvastatin-acyl-glucuronide [cytosol] | several | - | 451756.6.1145_58.peg | -
beta-glucuronidase reaction product export 2-hydroxy-atorvastatin-acid / ortho-hydroxy-atorvastatin acid | 2-hydroxy-atorvastatin-acid / ortho-hydroxy-atorvastatin acid [cytosol] => 2-hydroxy-atorvastatin-acid / ortho-hydroxy-atorvastatin acid [extracellular space] | several | - | - | -
transport of D-Glucuronate 2-hydroxy-atorvastatin-lactone-glucuronide | 2-hydroxy-atorvastatin-lactone-glucuronide [extracellular space] => 2-hydroxy-atorvastatin-lactone-glucuronide [cytosol] | several | - | 451756.6.1145_58.peg | -
beta-glucuronidase reaction product export 2-hydroxy-atorvastatin-lactone / ortho-hydroxy-atorvastatin lactone | 2-hydroxy-atorvastatin-lactone / ortho-hydroxy-atorvastatin lactone [cytosol] => 2-hydroxy-atorvastatin-lactone / ortho-hydroxy-atorvastatin lactone [extracellular space] | several | - | - | -
Transport of D-Glucuronate (in),2-hydroxy S-ibuprofen-glucuronide | 2-hydroxy S-ibuprofen-glucuronide [extracellular space] => 2-hydroxy S-ibuprofen-glucuronide [cytosol] | several | - | 451756.6.1145_58.peg | -
beta-glucuronidase reaction product export,2-hydroxy-S-ibuprofen | 2-hydroxy-S-ibuprofen [cytosol] => 2-hydroxy-S-ibuprofen [extracellular space] | several | - | - | -
transport of D-Glucuronate 2-Hydroxy Carbamazepine Glucuronide | 2-Hydroxy Carbamazepine Glucuronide [extracellular space] => 2-Hydroxy Carbamazepine Glucuronide [cytosol] | several | - | 451756.6.1145_58.peg | -
beta-glucuronidase reaction product export 2-Hydroxycarbamazepine | 2-Hydroxycarbamazepine [cytosol] => 2-Hydroxycarbamazepine [extracellular space] | several | - | - | -
transport of D-Glucuronate 2-Hydroxymetronidazole Glucuronide | 2-Hydroxymetronidazole Glucuronide [extracellular space] => 2-Hydroxymetronidazole Glucuronide [cytosol] | several | - | 451756.6.1145_58.peg | -
beta-glucuronidase reaction product export 2-Hydroxymetronidazole | 2-Hydroxymetronidazole [cytosol] => 2-Hydroxymetronidazole [extracellular space] | several | - | - | -
Transport of D-Glucuronate (in),3-hydroxy S-ibuprofen-glucuronide | 3-hydroxy S-ibuprofen-glucuronide [extracellular space] => 3-hydroxy S-ibuprofen-glucuronide [cytosol] | several | - | 451756.6.1145_58.peg | -
beta-glucuronidase reaction product export,3-hydroxy S-ibuprofen | 3-hydroxy S-ibuprofen [cytosol] => 3-hydroxy S-ibuprofen [extracellular space] | several | - | - | -
beta-glucuronidase reaction product export 3-methoxy-acetaminophen | 3-methoxy-acetaminophen [cytosol] => 3-methoxy-acetaminophen [extracellular space] | several | - | - | -
transport of D-Glucuronate 3-Hydroxy Carbamazepine Glucuronide | 3-Hydroxy Carbamazepine Glucuronide [extracellular space] => 3-Hydroxy Carbamazepine Glucuronide [cytosol] | several | - | 451756.6.1145_58.peg | -
beta-glucuronidase reaction product export 3-Hydroxycarbamazepine | 3-Hydroxycarbamazepine [cytosol] => 3-Hydroxycarbamazepine [extracellular space] | several | - | - | -
transport of D-Glucuronate 3-Hydroxydesloratadine Glucuronide | 3-Hydroxydesloratadine Glucuronide [extracellular space] => 3-Hydroxydesloratadine Glucuronide [cytosol] | several | - | 451756.6.1145_58.peg | -
beta-glucuronidase reaction product export 3-Hydroxydesloratadine | 3-Hydroxydesloratadine [cytosol] => 3-Hydroxydesloratadine [extracellular space] | several | - | - | -
transport of D-Glucuronate 3-Hydroxy N-Desethylamiodarone Glucuronide (3-Hydroxy_MDEA_Glc) (M15) | 3-Hydroxy N-Desethylamiodarone Glucuronide (3-Hydroxy_MDEA_Glc) (M15) [extracellular space] => 3-Hydroxy N-Desethylamiodarone Glucuronide (3-Hydroxy_MDEA_Glc) (M15) [cytosol] | several | - | 451756.6.1145_58.peg | -
beta-glucuronidase reaction product export 3-Hydroxy N-Desethylamiodarone (3-Hydroxy_MDEA) (M8) | 3-Hydroxy N-Desethylamiodarone (3-Hydroxy_MDEA) (M8) [cytosol] => 3-Hydroxy N-Desethylamiodarone (3-Hydroxy_MDEA) (M8) [extracellular space] | several | - | - | -
transport of D-Glucuronate 3-Hydroxymorphinan O-Glucuronide | 3-Hydroxymorphinan O-Glucuronide [extracellular space] => 3-Hydroxymorphinan O-Glucuronide [cytosol] | several | - | 451756.6.1145_58.peg | -
beta-glucuronidase reaction product export 3-Hydroxymorphinan | 3-Hydroxymorphinan [cytosol] => 3-Hydroxymorphinan [extracellular space] | several | - | - | -
transport of D-Glucuronate 4-Dehydroxytempol 1-O-Glucuronide | 4-Dehydroxytempol 1-O-Glucuronide [extracellular space] => 4-Dehydroxytempol 1-O-Glucuronide [cytosol] | several | - | 451756.6.1145_58.peg | -
beta-glucuronidase reaction product export 4-Dehydroxytempol | 4-Dehydroxytempol [cytosol] => 4-Dehydroxytempol [extracellular space] | several | - | - | -
transport of D-Glucuronate 4-OH-midazolam-glucuronide | 4-OH-midazolam-glucuronide [extracellular space] => 4-OH-midazolam-glucuronide [cytosol] | several | - | 451756.6.1145_58.peg | -
beta-glucuronidase reaction product export 4-OH-midazolam | 4-OH-midazolam [cytosol] => 4-OH-midazolam [extracellular space] | several | - | - | -
transport of D-Glucuronate 4-Hydroxydiclofenac Glucuronide | 4-Hydroxydiclofenac Glucuronide [extracellular space] => 4-Hydroxydiclofenac Glucuronide [cytosol] | several | - | 451756.6.1145_58.peg | -
beta-glucuronidase reaction product export 4-Hydroxydiclofenac | 4-Hydroxydiclofenac [cytosol] => 4-Hydroxydiclofenac [extracellular space] | several | - | - | -
transport of D-Glucuronate 4-Hydroxybenzyl Ketoprofen Glucuronide | 4-Hydroxybenzyl Ketoprofen Glucuronide [extracellular space] => 4-Hydroxybenzyl Ketoprofen Glucuronide [cytosol] | several | - | 451756.6.1145_58.peg | -
beta-glucuronidase reaction product export 4-Hydroxybenzyl Ketoprofen | 4-Hydroxybenzyl Ketoprofen [cytosol] => 4-Hydroxybenzyl Ketoprofen [extracellular space] | several | - | - | -
transport of D-Glucuronate 4-Hydroxy Levamisole Glucuronide | 4-Hydroxy Levamisole Glucuronide [extracellular space] => 4-Hydroxy Levamisole Glucuronide [cytosol] | several | - | 451756.6.1145_58.peg | -
beta-glucuronidase reaction product export 4-Hydroxy Levamisole (M1) | 4-Hydroxy Levamisole (M1) [cytosol] => 4-Hydroxy Levamisole (M1) [extracellular space] | several | - | - | -
transport of D-Glucuronate 4-Hydroxymethamphetamine Glucuronide | 4-Hydroxymethamphetamine Glucuronide [extracellular space] => 4-Hydroxymethamphetamine Glucuronide [cytosol] | several | - | 451756.6.1145_58.peg | -
beta-glucuronidase reaction product export 4-Hydroxymethamphetamine | 4-Hydroxymethamphetamine [cytosol] => 4-Hydroxymethamphetamine [extracellular space] | several | - | - | -
transport of D-Glucuronate 4-Hydroxypropranolol Glucuronide | 4-Hydroxypropranolol Glucuronide [extracellular space] => 4-Hydroxypropranolol Glucuronide [cytosol] | several | - | 451756.6.1145_58.peg | -
beta-glucuronidase reaction product export 4-Hydroxypropanolol | 4-Hydroxypropanolol [cytosol] => 4-Hydroxypropanolol [extracellular space] | several | - | - | -
transport of D-Glucuronate 4-Hydroxy Triazolam Glucuronide | 4-Hydroxy Triazolam Glucuronide [extracellular space] => 4-Hydroxy Triazolam Glucuronide [cytosol] | several | - | 451756.6.1145_58.peg | -
beta-glucuronidase reaction product export 4-Hydroxytriazolam | 4-Hydroxytriazolam [cytosol] => 4-Hydroxytriazolam [extracellular space] | several | - | - | -
transport of D-Glucuronate 4-Hydroxyvoriconazole Glucuronide | 4-Hydroxyvoriconazole Glucuronide [extracellular space] => 4-Hydroxyvoriconazole Glucuronide [cytosol] | several | - | 451756.6.1145_58.peg | -
beta-glucuronidase reaction product export 4-Hydroxyvoriconazole | 4-Hydroxyvoriconazole [cytosol] => 4-Hydroxyvoriconazole [extracellular space] | several | - | - | -
5-Fluorouracil transport via Faciliated Diffusion | 5-Fluorouracil [extracellular space] <=> 5-Fluorouracil [cytosol] | several | - | - | -
transport of D-Glucuronate 5-hydroxy-fluvastatin-glucuronide | 5-hydroxy-fluvastatin-glucuronide [extracellular space] => 5-hydroxy-fluvastatin-glucuronide [cytosol] | several | - | 451756.6.1145_58.peg | -
beta-glucuronidase reaction product export 5-hydroxy-fluvastatin | 5-hydroxy-fluvastatin [cytosol] => 5-hydroxy-fluvastatin [extracellular space] | several | - | - | -
transport of D-Glucuronate 5-Hydroxy-Sulfapyridine-O-Glucuronide | 5-Hydroxy-Sulfapyridine-O-Glucuronide [extracellular space] => 5-Hydroxy-Sulfapyridine-O-Glucuronide [cytosol] | several | - | 451756.6.1145_58.peg | -
beta-glucuronidase reaction product export 5-Hydroxy-Sulfapyridine | 5-Hydroxy-Sulfapyridine [cytosol] => 5-Hydroxy-Sulfapyridine [extracellular space] | several | - | - | -
transport of D-Glucuronate 6-beta-OH-gliclazide-glucuronide | 6-beta-OH-gliclazide-glucuronide [extracellular space] => 6-beta-OH-gliclazide-glucuronide [cytosol] | several | - | 451756.6.1145_58.peg | -
beta-glucuronidase reaction product export 6-beta-OH-gliclazide | 6-beta-OH-gliclazide [cytosol] => 6-beta-OH-gliclazide [extracellular space] | several | - | - | -
transport of D-Glucuronate 6-hydroxy-fluvastatin-glucuronide | 6-hydroxy-fluvastatin-glucuronide [extracellular space] => 6-hydroxy-fluvastatin-glucuronide [cytosol] | several | - | 451756.6.1145_58.peg | -
beta-glucuronidase reaction product export 6-hydroxy-fluvastatin | 6-hydroxy-fluvastatin [cytosol] => 6-hydroxy-fluvastatin [extracellular space] | several | - | - | -
Transport of D-Glucuronate (in),7-beta-OH-gliclazide-glucuronide | 7-beta-OH-gliclazide-glucuronide [extracellular space] => 7-beta-OH-gliclazide-glucuronide [cytosol] | several | - | 451756.6.1145_58.peg | -
beta-glucuronidase reaction product export,7-beta-OH-gliclazide | 7-beta-OH-gliclazide [cytosol] => 7-beta-OH-gliclazide [extracellular space] | several | - | - | -
transport of D-Glucuronate 7-hydroxy-Efavirenz Glucuronide | 7-hydroxy-Efavirenz Glucuronide [extracellular space] => 7-hydroxy-Efavirenz Glucuronide [cytosol] | several | - | 451756.6.1145_58.peg | -
beta-glucuronidase reaction product export 7-hydroxy-Efavirenz | 7-hydroxy-Efavirenz [cytosol] => 7-hydroxy-Efavirenz [extracellular space] | several | - | - | -
transport of D-Glucuronate 8 14-Dihydroxyefavirenz Glucuronide | 8,14-Dihydroxyefavirenz Glucuronide [extracellular space] => 8,14-Dihydroxyefavirenz Glucuronide [cytosol] | several | - | 451756.6.1145_58.peg | -
beta-glucuronidase reaction product export 8 14-Dihydroxyefavirenz | 8,14-Dihydroxyefavirenz [cytosol] => 8,14-Dihydroxyefavirenz [extracellular space] | several | - | - | -
transport of D-Glucuronate 8-hydroxy-Efavirenz Glucuronide | 8-hydroxy-Efavirenz Glucuronide [extracellular space] => 8-hydroxy-Efavirenz Glucuronide [cytosol] | several | - | 451756.6.1145_58.peg | -
beta-glucuronidase reaction product export 8-hydroxy-Efavirenz | 8-hydroxy-Efavirenz [cytosol] => 8-hydroxy-Efavirenz [extracellular space] | several | - | - | -
Acetaldehyde Reversible Transport | Acetaldehyde [extracellular space] <=> Acetaldehyde [cytosol] | several | - | - | -
N-Acetyl-D-glucosamine transport via PEP:Pyr PTS | N-acetyl-D-glucosamine [extracellular space] + Phosphoenolpyruvate [cytosol] => N-acetyl-D-glucosamine 6-phosphate(2-) [cytosol] + Pyruvate [cytosol] | several | 2.7.1.69 | (AC5_RS14615 or AC5_RS00530) and (AC5_RS14615 or AC5_RS00530) and unknown gene and AC5_RS05035 | -
transport of D-Glucuronate Acetaminophen glucuronide | Acetaminophen glucuronide [extracellular space] => Acetaminophen glucuronide [cytosol] | several | - | 451756.6.1145_58.peg | -
transport of D-Glucuronate Acetaminophen Glucuronide | Acetaminophen Glucuronide [extracellular space] => Acetaminophen Glucuronide [cytosol] | several | - | 451756.6.1145_58.peg | -
beta-glucuronidase reaction product export Acetaminophen | acetaminophen/ paracetamol [cytosol] => acetaminophen/ paracetamol [extracellular space] | several | - | - | -
N-acetylneuraminic acid uptake via ABC transporter | N-acetylneuraminate [extracellular space] + ATP [cytosol] + Water [cytosol] => N-acetylneuraminate [cytosol] + ADP [cytosol] + proton [cytosol] + hydrogenphosphate [cytosol] | several | - | - | -
transport of D-Glucuronate Acetyl 4-Aminobenzoylglycine Glucuronide | Acetyl 4-Aminobenzoylglycine Glucuronide [extracellular space] => Acetyl 4-Aminobenzoylglycine Glucuronide [cytosol] | several | - | 451756.6.1145_58.peg | -
beta-glucuronidase reaction product export Acetyl 4-Aminobenzoylglycine | Acetyl 4-Aminobenzoylglycine [cytosol] => Acetyl 4-Aminobenzoylglycine [extracellular space] | several | - | - | -
acetate transporter | Acetate [extracellular space] <=> Acetate [cytosol] | several | - | - | -
adenine transport in via proton symport | Adenine [extracellular space] + proton [extracellular space] => Adenine [cytosol] + proton [cytosol] | several | - | - | -
Adenosylcobalamin transport via ABC system | Adenosylcobalamin [extracellular space] + ATP [cytosol] + Water [cytosol] => Adenosylcobalamin [cytosol] + ADP [cytosol] + proton [cytosol] + hydrogenphosphate [cytosol] | several | - | (AC5_RS04205 or AC5_RS12465) and (AC5_RS04215 or AC5_RS12475 or AC5_RS10150) and (AC5_RS12470 or AC5_RS04210) | -
L-alanyl-L-aspartate transport via ABC system | L-alanyl-L-aspartate [extracellular space] + ATP [cytosol] + Water [cytosol] => ADP [cytosol] + L-alanyl-L-aspartate [cytosol] + proton [cytosol] + hydrogenphosphate [cytosol] | several | - | AC5_RS04555 or AC5_RS04565 or AC5_RS04560 or (AC5_RS04575 or AC5_RS04490) | -
L-alanyl-L-glutamine transport via ABC system | L-alanyl-L-glutamine [extracellular space] + ATP [cytosol] + Water [cytosol] => ADP [cytosol] + L-alanyl-L-glutamine [cytosol] + proton [cytosol] + hydrogenphosphate [cytosol] | several | - | AC5_RS04555 or AC5_RS04565 or AC5_RS04560 or (AC5_RS04490 or AC5_RS04575) | -
L-alanyl-L-glutamate transport via ABC system | L-alanyl-L-glutamate [extracellular space] + ATP [cytosol] + Water [cytosol] => ADP [cytosol] + L-alanyl-L-glutamate [cytosol] + proton [cytosol] + hydrogenphosphate [cytosol] | several | - | AC5_RS04555 or AC5_RS04565 or AC5_RS04560 or (AC5_RS04575 or AC5_RS04490) | -
L-alanylglycine transport via ABC system | L-alanylglycine [extracellular space] + ATP [cytosol] + Water [cytosol] => ADP [cytosol] + L-alanylglycine [cytosol] + proton [cytosol] + hydrogenphosphate [cytosol] | several | - | AC5_RS04555 or AC5_RS04565 or AC5_RS04560 or (AC5_RS04575 or AC5_RS04490) | -
L-alanyl-L-histidine transport via ABC system | L-alanyl-L-histidine [extracellular space] + ATP [cytosol] + Water [cytosol] => ADP [cytosol] + L-alanyl-L-histidine [cytosol] + proton [cytosol] + hydrogenphosphate [cytosol] | several | - | AC5_RS04555 or AC5_RS04565 or AC5_RS04560 or (AC5_RS04575 or AC5_RS04490) | -
L-alanyl-L-leucine transport via ABC system | L-alanyl-L-leucine [extracellular space] + ATP [cytosol] + Water [cytosol] => ADP [cytosol] + L-alanyl-L-leucine [cytosol] + proton [cytosol] + hydrogenphosphate [cytosol] | several | - | AC5_RS04555 or AC5_RS04565 or AC5_RS04560 or (AC5_RS04490 or AC5_RS04575) | -
L-alanyl-L-threonine transport via ABC system | L-alanyl-L-threonine [extracellular space] + ATP [cytosol] + Water [cytosol] => ADP [cytosol] + L-alanyl-L-threonine [cytosol] + proton [cytosol] + hydrogenphosphate [cytosol] | several | - | AC5_RS04555 or AC5_RS04565 or AC5_RS04560 or (AC5_RS04575 or AC5_RS04490) | -
L-Alanine Reversible Transport via Proton Symport | L-alanine [extracellular space] + proton [extracellular space] <=> L-alanine [cytosol] + proton [cytosol] | several | - | - | -
transport of D-Glucuronate 4-Hydroxyalprazolam Glucuronide | 4-Hydroxyalprazolam Glucuronide [extracellular space] => 4-Hydroxyalprazolam Glucuronide [cytosol] | several | - | 451756.6.1145_58.peg | -
beta-glucuronidase reaction product export 4-Hydroxyalprazolam | 4-Hydroxyalprazolam [cytosol] => 4-Hydroxyalprazolam [extracellular space] | several | - | - | -
transport of D-Glucuronate Alpha-Hydroxyalprazolam Glucuronide | Alpha-Hydroxyalprazolam Glucuronide [extracellular space] => Alpha-Hydroxyalprazolam Glucuronide [cytosol] | several | - | 451756.6.1145_58.peg | -
beta-glucuronidase reaction product export Alpha-Hydroxyalprazolam | Alpha-Hydroxyalprazolam [cytosol] => Alpha-Hydroxyalprazolam [extracellular space] | several | - | - | -
transport of D-Glucuronate Desmethylalfentanil Glucuronide (AM14 Glucuronide) | Desmethylalfentanil Glucuronide (AM14 Glucuronide) [extracellular space] => Desmethylalfentanil Glucuronide (AM14 Glucuronide) [cytosol] | several | - | 451756.6.1145_58.peg | -
beta-glucuronidase reaction product export Desmethylalfentanil (AM14) | Desmethylalfentanil (AM14) [cytosol] => Desmethylalfentanil (AM14) [extracellular space] | several | - | - | -
beta-glucuronidase reaction product export AM1c (cyclosporine) | AM1c (cyclosporine) [cytosol] => AM1c (cyclosporine) [extracellular space] | several | - | - | -
transport of D-Glucuronate AM1c-glucuronide (cyclosporine) | AM1c-glucuronide (cyclosporine) [extracellular space] => AM1c-glucuronide (cyclosporine) [cytosol] | several | - | 451756.6.1145_58.peg | -
transport of D-Glucuronate N-(4-Hydroxyphenyl)Propanamide Glucuronide (AM5 Glucuronide) | N-(4-Hydroxyphenyl)Propanamide Glucuronide (AM5 Glucuronide) [extracellular space] => N-(4-Hydroxyphenyl)Propanamide Glucuronide (AM5 Glucuronide) [cytosol] | several | - | 451756.6.1145_58.peg | -
beta-glucuronidase reaction product export N-(4-Hydroxyphenyl)Propanamide (AM5) | N-(4-Hydroxyphenyl)Propanamide (AM5) [cytosol] => N-(4-Hydroxyphenyl)Propanamide (AM5) [extracellular space] | several | - | - | -
transport of D-Glucuronate Desmethylnoralfentanil Glucuronide (AM6 Glucuronide) | Desmethylnoralfentanil Glucuronide (AM6 Glucuronide) [extracellular space] => Desmethylnoralfentanil Glucuronide (AM6 Glucuronide) [cytosol] | several | - | 451756.6.1145_58.peg | -
beta-glucuronidase reaction product export Desmethylnoralfentanil (AM6) | Desmethylnoralfentanil (AM6) [cytosol] => Desmethylnoralfentanil (AM6) [extracellular space] | several | - | - | -
transport of D-Glucuronate Carboxylamiodarone Glucuronide (M19) | Carboxylamiodarone Glucuronide (M19) [extracellular space] => Carboxylamiodarone Glucuronide (M19) [cytosol] | several | - | 451756.6.1145_58.peg | -
beta-glucuronidase reaction product export Carboxylamiodarone (M12) | Carboxylamiodarone (M12) [cytosol] => Carboxylamiodarone (M12) [extracellular space] | several | - | - | -
transport of D-Glucuronate Amiodarone Glucuronide (M16) | Amiodarone Glucuronide (M16) [extracellular space] => Amiodarone Glucuronide (M16) [cytosol] | several | - | 451756.6.1145_58.peg | -
beta-glucuronidase reaction product export Amiodarone | Amiodarone [cytosol] => Amiodarone [extracellular space] | several | - | - | -
transport of D-Glucuronate Amantadine M6 Glucuronide | Amantadine M6 Glucuronide [extracellular space] => Amantadine M6 Glucuronide [cytosol] | several | - | 451756.6.1145_58.peg | -
beta-glucuronidase reaction product export Oxidation Product Of M3 M6 | Oxidation Product Of M3 M6 [cytosol] => Oxidation Product Of M3 M6 [extracellular space] | several | - | - | -
transport of D-Glucuronate 4-Aminobenzoylglycine Glucuronide | 4-Aminobenzoylglycine Glucuronide [extracellular space] => 4-Aminobenzoylglycine Glucuronide [cytosol] | several | - | 451756.6.1145_58.peg | -
beta-glucuronidase reaction product export 4-Aminobenzoylglycine | 4-Aminobenzoylglycine [cytosol] => 4-Aminobenzoylglycine [extracellular space] | several | - | - | -
arbutin transport via PEP:Pyr PTS | Arbutin [extracellular space] + Phosphoenolpyruvate [cytosol] => Arbutin 6-phosphate [cytosol] + Pyruvate [cytosol] | several | - | unknown genes and AC5_RS05035 and unknown gene | -
L-arabinose transport via ABC system | L-arabinose [extracellular space] + ATP [cytosol] + Water [cytosol] => ADP [cytosol] + L-arabinose [cytosol] + proton [cytosol] + hydrogenphosphate [cytosol] | several | 3.6.3.17 | (AC5_RS00710 and (AC5_RS03140 or AC5_RS00715) and (AC5_RS03160 or AC5_RS00720 or AC5_RS03935 or AC5_RS00495 or AC5_RS14025 or AC5_RS12410)) or (AC5_RS00705 or AC5_RS04975) | -
L arginine transport in via proton symport | L-arginine [extracellular space] + proton [extracellular space] => L-arginine [cytosol] + proton [cytosol] | several | - | - | -
Y+Lat2 Utilized Transport | L-arginine [extracellular space] + Ornithine [cytosol] <=> L-arginine [cytosol] + Ornithine [extracellular space] | several | - | AC5_RS08315 or AC5_RS05285 or AC5_RS02240 | -
L-asparagine reversible transport via proton symport | L-asparagine [extracellular space] + proton [extracellular space] <=> L-asparagine [cytosol] + proton [cytosol] | several | - | - | -
L-aspartate reversible transport via proton symport | L-aspartate [extracellular space] + proton [extracellular space] <=> L-aspartate [cytosol] + proton [cytosol] | several | - | AC5_RS10535 | -
beta-glucuronidase reaction product export atorvastatin-acid | atorvastatin-acid [cytosol] => atorvastatin-acid [extracellular space] | several | - | - | -
transport of D-Glucuronate atorvastatin-acyl-glucuronide / G2 | atorvastatin-acyl-glucuronide / G2 [extracellular space] => atorvastatin-acyl-glucuronide / G2 [cytosol] | several | - | 451756.6.1145_58.peg | -
transport of D-Glucuronate atorvastatin-ether-glucuronide -G1 | atorvastatin-ether-glucuronide -G1 [extracellular space] => atorvastatin-ether-glucuronide -G1 [cytosol] | several | - | 451756.6.1145_58.peg | -
transport of D-Glucuronate atorvastatin-lactone-ether-glucuronide / G3 | atorvastatin-lactone-ether-glucuronide / G3 [extracellular space] => atorvastatin-lactone-ether-glucuronide / G3 [cytosol] | several | - | 451756.6.1145_58.peg | -
beta-glucuronidase reaction product export atorvastatin-lactone | atorvastatin-lactone [cytosol] => atorvastatin-lactone [extracellular space] | several | - | - | -
Transport of (R)-3-hydroxybutanoate [extraorganism-cytosol](passive) | (R)-3-hydroxybutyrate [extracellular space] <=> (R)-3-hydroxybutyrate [cytosol] | several | - | AC5_RS10300 | -
transport of D-Glucuronate Bis-(P-Hydroxy-Phenyl)-Pyridyl-2-Methane Glucuronide | Bis-(P-Hydroxy-Phenyl)-Pyridyl-2-Methane Glucuronide [extracellular space] => Bis-(P-Hydroxy-Phenyl)-Pyridyl-2-Methane Glucuronide [cytosol] | several | - | 451756.6.1145_58.peg | -
beta-glucuronidase reaction product export (Bis-(P-Hydroxyphenyl)-Pyridyl-2-Methane | (Bis-(P-Hydroxyphenyl)-Pyridyl-2-Methane [cytosol] => (Bis-(P-Hydroxyphenyl)-Pyridyl-2-Methane [extracellular space] | several | - | - | -
Bile acid transport, cholate | Cholate [extracellular space] + proton [extracellular space] <=> Cholate [cytosol] + proton [cytosol] | several | - | - | -
Bile acid transport, chenodeoxycholate | chenodeoxycholate [extracellular space] + proton [extracellular space] <=> chenodeoxycholate [cytosol] + proton [cytosol] | several | - | - | -
beta-glucuronidase reaction product export BILR 355 | BILR 355 [cytosol] => BILR 355 [extracellular space] | several | - | - | -
transport of D-Glucuronate BILR M10 | BILR M10 [extracellular space] => BILR M10 [cytosol] | several | - | 451756.6.1145_58.peg | -
transport of D-Glucuronate BILR M12 | BILR M12 [extracellular space] => BILR M12 [cytosol] | several | - | 451756.6.1145_58.peg | -
beta-glucuronidase reaction product export BILR M14 | BILR M14 [cytosol] => BILR M14 [extracellular space] | several | - | - | -
transport of D-Glucuronate BILR M15 | BILR M15 [extracellular space] => BILR M15 [cytosol] | several | - | 451756.6.1145_58.peg | -
transport of D-Glucuronate BILR M16 | BILR M16 [extracellular space] => BILR M16 [cytosol] | several | - | 451756.6.1145_58.peg | -
beta-glucuronidase reaction product export BILR M7 | BILR M7 [cytosol] => BILR M7 [extracellular space] | several | - | - | -
transport of D-Glucuronate Bosentan Glucuronide | Bosentan Glucuronide [extracellular space] => Bosentan Glucuronide [cytosol] | several | - | 451756.6.1145_58.peg | -
beta-glucuronidase reaction product export Bosentan | Bosentan [cytosol] => Bosentan [extracellular space] | several | - | - | -
Biotin transport via ABC system | ATP [cytosol] + Biotin [extracellular space] + Water [cytosol] => ADP [cytosol] + Biotin [cytosol] + proton [cytosol] + hydrogenphosphate [cytosol] | several | - | AC5_RS07865 | -
Butyrate Transport via Proton Symport, Reversible | Butyrate [extracellular space] + proton [extracellular space] <=> Butyrate [cytosol] + proton [cytosol] | several | - | - | -
transport of D-Glucuronate Benzoic acid glucuronide | Benzoic Acid Glucuronide [extracellular space] => Benzoic Acid Glucuronide [cytosol] | several | - | 451756.6.1145_58.peg | -
beta-glucuronidase reaction product export Benzoate | benzoate [cytosol] => benzoate [extracellular space] | several | - | - | -
Lysine/Cadaverine antiporter | 1,5-Diaminopentane [cytosol] + proton [extracellular space] + L-lysine [extracellular space] <=> 1,5-Diaminopentane [extracellular space] + proton [cytosol] + L-lysine [cytosol] | several | - | AC5_RS14065 | -
L-lysine reversible transport via proton symport | proton [extracellular space] + L-lysine [extracellular space] <=> proton [cytosol] + L-lysine [cytosol] | several | - | AC5_RS15680 | -
Transport of D-Glucuronate (in),S-carboxy ibuprofen glucuronide | S-carboxy ibuprofen glucuronide [extracellular space] => S-carboxy ibuprofen glucuronide [cytosol] | several | - | 451756.6.1145_58.peg | -
beta-glucuronidase reaction product export,S-carboxy ibuprofen | S-carboxy ibuprofen [cytosol] => S-carboxy ibuprofen [extracellular space] | several | - | - | -
Calcium transport via proton antiport, irreversible | calcium(2+) [extracellular space] + proton [cytosol] => calcium(2+) [cytosol] + proton [extracellular space] | several | - | AC5_RS15290 or AC5_RS06320 or WP_003470420.1 | -
Cob(1)alamin transport via ABC system | ATP [cytosol] + Cob(I)alamin [extracellular space] + Water [cytosol] => ADP [cytosol] + Cob(I)alamin [cytosol] + proton [cytosol] + hydrogenphosphate [cytosol] | several | 3.6.3.33 | (AC5_RS12470 or AC5_RS04210) and unknown gene and (AC5_RS12465 or AC5_RS04205) and (AC5_RS12475 or AC5_RS10150 or AC5_RS04215) | -
Cob(II)alamin transport via ABC system | ATP [cytosol] + Cob(II)alamin [extracellular space] + Water [cytosol] => ADP [cytosol] + Cob(II)alamin [cytosol] + proton [cytosol] + hydrogenphosphate [cytosol] | several | - | (AC5_RS04210 or AC5_RS12470) and (AC5_RS12475 or AC5_RS10150 or AC5_RS04215) and (AC5_RS04205 or AC5_RS12465) | -
transport of D-Glucuronate Carbamazepine Glucuronide | Carbamazepine Glucuronide [extracellular space] => Carbamazepine Glucuronide [cytosol] | several | - | 451756.6.1145_58.peg | -
beta-glucuronidase reaction product export Carbamazepine | Carbamazepine [cytosol] => Carbamazepine [extracellular space] | several | - | - | -
transport of D-Glucuronate CD6168 Glucuronide | CD6168 Glucuronide [extracellular space] => CD6168 Glucuronide [cytosol] | several | - | 451756.6.1145_58.peg | -
beta-glucuronidase reaction product export CD6168 | CD6168 [cytosol] => CD6168 [extracellular space] | several | - | - | -
cellobiose transport via PEPPyr PTS | cellobiose [extracellular space] + Phosphoenolpyruvate [cytosol] => 6-Phospho-beta-D-glucosyl-(1,4)-D-glucose [cytosol] + Pyruvate [cytosol] | several | - | (unknown gene and AC5_RS06175) or AC5_RS07055 | -
L-cysteinylglycine transport via ABC system | ATP [cytosol] + L-cysteinylglycine [extracellular space] + Water [cytosol] => ADP [cytosol] + L-cysteinylglycine [cytosol] + proton [cytosol] + hydrogenphosphate [cytosol] | several | - | AC5_RS04555 or AC5_RS04565 or AC5_RS04560 or (AC5_RS04575 or AC5_RS04490) | -
transport of D-Glucuronate Chloramphenicol 3-Glucuronide | Chloramphenicol 3-Glucuronide [extracellular space] => Chloramphenicol 3-Glucuronide [cytosol] | several | - | 451756.6.1145_58.peg | -
citrate transport in via proton symport | Citrate [extracellular space] + proton [extracellular space] => Citrate [cytosol] + proton [cytosol] | several | - | WP_003468871.1 | -
transport of D-Glucuronate Carboxycelecoxib Glucuronide | Carboxycelecoxib Glucuronide [extracellular space] => Carboxycelecoxib Glucuronide [cytosol] | several | - | 451756.6.1145_58.peg | -
beta-glucuronidase reaction product export Carboxycelecoxib | Carboxycelecoxib [cytosol] => Carboxycelecoxib [extracellular space] | several | - | - | -
transport of D-Glucuronate Celecoxib Glucuronide | Celecoxib Glucuronide [extracellular space] => Celecoxib Glucuronide [cytosol] | several | - | 451756.6.1145_58.peg | -
beta-glucuronidase reaction product export Celecoxib | Celecoxib [cytosol] => Celecoxib [extracellular space] | several | - | - | -
beta-glucuronidase reaction product export Clopidogrel Carboxylic Acid | Clopidogrel Carboxylic Acid [cytosol] => Clopidogrel Carboxylic Acid [extracellular space] | several | - | - | -
transport of D-Glucuronate Clopidogrel Acyl-Beta-D-Glucuronide | Clopidogrel Acyl-Beta-D-Glucuronide [extracellular space] => Clopidogrel Acyl-Beta-D-Glucuronide [cytosol] | several | - | 451756.6.1145_58.peg | -
CO2 Transporter via Diffusion | Carbon dioxide [extracellular space] <=> Carbon dioxide [cytosol] | several | - | - | -
cobalt transport in/out via permease (no H+) | Co2+ [cytosol] <=> Co2+ [extracellular space] | several | - | AC5_RS12350 or AC5_RS13920 | -
beta-glucuronidase reaction product export cerivastatin-M1 | cerivastatin-M1 [cytosol] => cerivastatin-M1 [extracellular space] | several | - | - | -
beta-glucuronidase reaction product export cerivastatin-M23 | cerivastatin-M23 [cytosol] => cerivastatin-M23 [extracellular space] | several | - | - | -
transport of D-Glucuronate cerivastatin-M1-glucuronide | cerivastatin-M1-glucuronide [extracellular space] => cerivastatin-M1-glucuronide [cytosol] | several | - | 451756.6.1145_58.peg | -
transport of D-Glucuronate cerivastatin-M23-glucuronide | cerivastatin-M23-glucuronide [extracellular space] => cerivastatin-M23-glucuronide [cytosol] | several | - | 451756.6.1145_58.peg | -
L-cysteine reversible transport via proton symport | L-cysteine [extracellular space] + proton [extracellular space] <=> L-cysteine [cytosol] + proton [cytosol] | several | - | - | -
transport of D-Glucuronate Deaminated Amiodarone Glucuronide (M14) | Deaminated Amiodarone Glucuronide (M14) [extracellular space] => Deaminated Amiodarone Glucuronide (M14) [cytosol] | several | - | 451756.6.1145_58.peg | -
beta-glucuronidase reaction product export Deaminated Amiodarone (M5) | Deaminated Amiodarone (M5) [cytosol] => Deaminated Amiodarone (M5) [extracellular space] | several | - | - | -
Deoxycholate exporter | deoxycholic acid [cytosol] + proton [cytosol] <=> deoxycholic acid [extracellular space] + proton [extracellular space] | several | - | - | -